Andres (Talon-Jost/SynCom), a genome-scale metabolic model of an organism or community that the file does not name: subsystems with one or two reactions (part 1 of 7)

pyruvate fermentation to acetoin III
- H+ + Pyruvate + TPP -> CO2 + 2-Hydroxyethyl-ThPP in the cytosol. pyruvate:thiamin diphosphate acetaldehydetransferase (decarboxylating) (EC 1.2.4.1), encoded by (gnl_DSMZ_unitig_0_quiver_consensus_1867799_1866030 or gnl_DSMZ_unitig_0_quiver_consensus_6007914_6006193) and (gnl_DSMZ_unitig_0_quiver_consensus_2559706_2558714 or gnl_DSMZ_unitig_0_quiver_consensus_2608301_2609287) and (gnl_DSMZ_unitig_0_quiver_consensus_2607208_2608167 or gnl_DSMZ_unitig_0_quiver_consensus_6006188_6005706).

acetaldehyde biosynthesis II
- H+ + Pyruvate + TPP -> CO2 + 2-Hydroxyethyl-ThPP in the cytosol. pyruvate:thiamin diphosphate acetaldehydetransferase (decarboxylating) (EC 1.2.4.1), encoded by (gnl_DSMZ_unitig_0_quiver_consensus_1867799_1866030 or gnl_DSMZ_unitig_0_quiver_consensus_6007914_6006193) and (gnl_DSMZ_unitig_0_quiver_consensus_2559706_2558714 or gnl_DSMZ_unitig_0_quiver_consensus_2608301_2609287) and (gnl_DSMZ_unitig_0_quiver_consensus_2607208_2608167 or gnl_DSMZ_unitig_0_quiver_consensus_6006188_6005706).

alkylnitronates degradation
- O2 + 2 2-Nitropropane -> 2 H+ + 2 Nitrite + 2 Acetone in the cytosol. 2-Nitropropane:oxygen 2-oxidoreductase (EC 1.13.12.16, 1.13.11.32), encoded by gnl_DSMZ_unitig_0_quiver_consensus_5468083_5466776.

thiosulfate oxidation I (to tetrathionate)
- 2 Cytochrome c3+ + 2 H2S2O3 -> 2 H+ + 2 Cytochrome c2+ + Tetrathionate in the cytosol. Thiosulfate:ferricytochrome-c oxidoreductase (EC 1.8.2.2), encoded by gnl_DSMZ_unitig_0_quiver_consensus_3959947_3959165.
- 3 H+ + 3 NADPH + Sulfite -> 3 H2O + 3 NADP + H2S in the cytosol. hydrogen-sulfide:NADP+ oxidoreductase (EC 1.8.2.2), encoded by gnl_DSMZ_unitig_0_quiver_consensus_996629_995235 or gnl_DSMZ_unitig_0_quiver_consensus_3959947_3959165.

BACTERIOFERRITIN-PWY
- 4 H+ + O2 + 4 Fe2+ -> 2 H2O + 4 fe3 in the cytosol. Fe(II):oxygen oxidoreductase (EC 1.16.3.1), encoded by gnl_DSMZ_unitig_0_quiver_consensus_5622218_5622679.

arsenite oxidation I (respiratory)
- 4 H+ + O2 + 4 Cytochrome c2+ -> 2 H2O + 4 Cytochrome c3+ in the cytosol. Ferrocytochrome-c:oxygen oxidoreductase (EC 1.9.3.1), encoded by (gnl_DSMZ_unitig_0_quiver_consensus_2098782_2098177 or gnl_DSMZ_unitig_0_quiver_consensus_2102506_2101901 or gnl_DSMZ_unitig_0_quiver_consensus_77622_78743) and (gnl_DSMZ_unitig_0_quiver_consensus_2100224_2098785 or gnl_DSMZ_unitig_0_quiver_consensus_2103941_2102520 or gnl_DSMZ_unitig_0_quiver_consensus_3267672_3269639 or gnl_DSMZ_unitig_0_quiver_consensus_3784548_3785930 or gnl_DSMZ_unitig_0_quiver_consensus_5802025_5800064 or gnl_DSMZ_unitig_0_quiver_consensus_78829_80424) and gnl_DSMZ_unitig_0_quiver_consensus_81094_81978.

arsenite to oxygen electron transfer (via azurin)
- 4 H+ + O2 + 4 Cytochrome c2+ -> 2 H2O + 4 Cytochrome c3+ in the cytosol. Ferrocytochrome-c:oxygen oxidoreductase (EC 1.9.3.1), encoded by (gnl_DSMZ_unitig_0_quiver_consensus_2098782_2098177 or gnl_DSMZ_unitig_0_quiver_consensus_2102506_2101901 or gnl_DSMZ_unitig_0_quiver_consensus_77622_78743) and (gnl_DSMZ_unitig_0_quiver_consensus_2100224_2098785 or gnl_DSMZ_unitig_0_quiver_consensus_2103941_2102520 or gnl_DSMZ_unitig_0_quiver_consensus_3267672_3269639 or gnl_DSMZ_unitig_0_quiver_consensus_3784548_3785930 or gnl_DSMZ_unitig_0_quiver_consensus_5802025_5800064 or gnl_DSMZ_unitig_0_quiver_consensus_78829_80424) and gnl_DSMZ_unitig_0_quiver_consensus_81094_81978.

NADPH to cytochrome c oxidase via plastocyanin
- 4 H+ + O2 + 4 Cytochrome c2+ -> 2 H2O + 4 Cytochrome c3+ in the cytosol. Ferrocytochrome-c:oxygen oxidoreductase (EC 1.9.3.1), encoded by (gnl_DSMZ_unitig_0_quiver_consensus_2098782_2098177 or gnl_DSMZ_unitig_0_quiver_consensus_2102506_2101901 or gnl_DSMZ_unitig_0_quiver_consensus_77622_78743) and (gnl_DSMZ_unitig_0_quiver_consensus_2100224_2098785 or gnl_DSMZ_unitig_0_quiver_consensus_2103941_2102520 or gnl_DSMZ_unitig_0_quiver_consensus_3267672_3269639 or gnl_DSMZ_unitig_0_quiver_consensus_3784548_3785930 or gnl_DSMZ_unitig_0_quiver_consensus_5802025_5800064 or gnl_DSMZ_unitig_0_quiver_consensus_78829_80424) and gnl_DSMZ_unitig_0_quiver_consensus_81094_81978.
- H+ + NADP + 2 Reducedferredoxin -> NADPH + 2 Oxidizedferredoxin in the cytosol. Ferredoxin:NADP+ oxidoreductase (EC 1.18.1.2, 1.6.7.1), encoded by gnl_DSMZ_unitig_0_quiver_consensus_1432730_1433488.

dipyrromethane cofactor biosynthesis
- H2O + 4 Porphobilinogen -> 4 NH3 + Hydroxymethylbilane in the cytosol. porphobilinogen:(4-[2-carboxyethyl]-3-[carboxymethyl]pyrrol-2-yl)methyltransferase (hydrolysing) (EC 2.5.1.61, 4.3.1.8), encoded by gnl_DSMZ_unitig_0_quiver_consensus_6775140_6774220.

PWY2B4Q-9
- H2O + ATP -> Phosphate + H+ + ADP in the cytosol. ATP phosphohydrolase (protein-secreting) (EC 7.1.2.2, 3.6.3.14), encoded by (gnl_DSMZ_unitig_0_quiver_consensus_7077876_7076503 and gnl_DSMZ_unitig_0_quiver_consensus_7080359_7078818) or gnl_DSMZ_unitig_0_quiver_consensus_2115444_2116871 or gnl_DSMZ_unitig_0_quiver_consensus_2333327_2332257 or gnl_DSMZ_unitig_0_quiver_consensus_3968012_3969043 or gnl_DSMZ_unitig_0_quiver_consensus_5274954_5273797 or gnl_DSMZ_unitig_0_quiver_consensus_617053_618723 or gnl_DSMZ_unitig_0_quiver_consensus_6377937_6376900 or gnl_DSMZ_unitig_0_quiver_consensus_6694110_6693061 or gnl_DSMZ_unitig_0_quiver_consensus_6935886_6935041.

arsenate detoxification III (mycothiol)
- H2O + ATP -> Phosphate + H+ + ADP in the cytosol. ATP phosphohydrolase (protein-secreting) (EC 7.1.2.2, 3.6.3.14), encoded by (gnl_DSMZ_unitig_0_quiver_consensus_7077876_7076503 and gnl_DSMZ_unitig_0_quiver_consensus_7080359_7078818) or gnl_DSMZ_unitig_0_quiver_consensus_2115444_2116871 or gnl_DSMZ_unitig_0_quiver_consensus_2333327_2332257 or gnl_DSMZ_unitig_0_quiver_consensus_3968012_3969043 or gnl_DSMZ_unitig_0_quiver_consensus_5274954_5273797 or gnl_DSMZ_unitig_0_quiver_consensus_617053_618723 or gnl_DSMZ_unitig_0_quiver_consensus_6377937_6376900 or gnl_DSMZ_unitig_0_quiver_consensus_6694110_6693061 or gnl_DSMZ_unitig_0_quiver_consensus_6935886_6935041.
- H2O [cytosol] + ATP [cytosol] + fe3 [extracellular space] -> Phosphate [cytosol] + H+ [cytosol] + fe3 [cytosol] + ADP [cytosol]. ATP phosphohydrolase (ferric-ion-transporting) (EC 3.6.3.30, 7.2.2.e), encoded by gnl_DSMZ_unitig_0_quiver_consensus_1882894_1884657 or gnl_DSMZ_unitig_0_quiver_consensus_3586614_3588062 or gnl_DSMZ_unitig_0_quiver_consensus_3588065_3589114 or gnl_DSMZ_unitig_0_quiver_consensus_5052976_5053956 or gnl_DSMZ_unitig_0_quiver_consensus_5925019_5922989 or gnl_DSMZ_unitig_0_quiver_consensus_617053_618723 or gnl_DSMZ_unitig_0_quiver_consensus_6377940_6377008 or gnl_DSMZ_unitig_0_quiver_consensus_6694113_6693223 or gnl_DSMZ_unitig_0_quiver_consensus_671251_669836 or gnl_DSMZ_unitig_0_quiver_consensus_6729516_6728089 or gnl_DSMZ_unitig_0_quiver_consensus_6994806_6995600 or gnl_DSMZ_unitig_0_quiver_consensus_801787_799418.

oleandomycin activation/inactivation
- H2O + ATP -> Phosphate + H+ + ADP in the cytosol. ATP phosphohydrolase (protein-secreting) (EC 7.1.2.2, 3.6.3.14), encoded by (gnl_DSMZ_unitig_0_quiver_consensus_7077876_7076503 and gnl_DSMZ_unitig_0_quiver_consensus_7080359_7078818) or gnl_DSMZ_unitig_0_quiver_consensus_2115444_2116871 or gnl_DSMZ_unitig_0_quiver_consensus_2333327_2332257 or gnl_DSMZ_unitig_0_quiver_consensus_3968012_3969043 or gnl_DSMZ_unitig_0_quiver_consensus_5274954_5273797 or gnl_DSMZ_unitig_0_quiver_consensus_617053_618723 or gnl_DSMZ_unitig_0_quiver_consensus_6377937_6376900 or gnl_DSMZ_unitig_0_quiver_consensus_6694110_6693061 or gnl_DSMZ_unitig_0_quiver_consensus_6935886_6935041.
- H2O [cytosol] + ATP [cytosol] + Puromycin [cytosol] -> Phosphate [cytosol] + H+ [cytosol] + ADP [cytosol] + Puromycin [extracellular space]. xenobiotic-transporting ATPase (EC 7.6.2.2, 3.6.3.44), encoded by gnl_DSMZ_unitig_0_quiver_consensus_2115444_2116871 or gnl_DSMZ_unitig_0_quiver_consensus_617053_618723.

poly(ribitol phosphate) wall teichoic acid biosynthesis I (B. subtilis)
- H2O + ATP -> Phosphate + H+ + ADP in the cytosol. ATP phosphohydrolase (protein-secreting) (EC 7.1.2.2, 3.6.3.14), encoded by (gnl_DSMZ_unitig_0_quiver_consensus_7077876_7076503 and gnl_DSMZ_unitig_0_quiver_consensus_7080359_7078818) or gnl_DSMZ_unitig_0_quiver_consensus_2115444_2116871 or gnl_DSMZ_unitig_0_quiver_consensus_2333327_2332257 or gnl_DSMZ_unitig_0_quiver_consensus_3968012_3969043 or gnl_DSMZ_unitig_0_quiver_consensus_5274954_5273797 or gnl_DSMZ_unitig_0_quiver_consensus_617053_618723 or gnl_DSMZ_unitig_0_quiver_consensus_6377937_6376900 or gnl_DSMZ_unitig_0_quiver_consensus_6694110_6693061 or gnl_DSMZ_unitig_0_quiver_consensus_6935886_6935041.

poly(ribitol phosphate) wall teichoic acid biosynthesis II (S. aureus)
- H2O + ATP -> Phosphate + H+ + ADP in the cytosol. ATP phosphohydrolase (protein-secreting) (EC 7.1.2.2, 3.6.3.14), encoded by (gnl_DSMZ_unitig_0_quiver_consensus_7077876_7076503 and gnl_DSMZ_unitig_0_quiver_consensus_7080359_7078818) or gnl_DSMZ_unitig_0_quiver_consensus_2115444_2116871 or gnl_DSMZ_unitig_0_quiver_consensus_2333327_2332257 or gnl_DSMZ_unitig_0_quiver_consensus_3968012_3969043 or gnl_DSMZ_unitig_0_quiver_consensus_5274954_5273797 or gnl_DSMZ_unitig_0_quiver_consensus_617053_618723 or gnl_DSMZ_unitig_0_quiver_consensus_6377937_6376900 or gnl_DSMZ_unitig_0_quiver_consensus_6694110_6693061 or gnl_DSMZ_unitig_0_quiver_consensus_6935886_6935041.

poly(3-O-beta-D-glucopyranosyl-N-acetylgalactosamine 1-phosphate) wall teichoic acid biosynthesis
- H2O + ATP -> Phosphate + H+ + ADP in the cytosol. ATP phosphohydrolase (protein-secreting) (EC 7.1.2.2, 3.6.3.14), encoded by (gnl_DSMZ_unitig_0_quiver_consensus_7077876_7076503 and gnl_DSMZ_unitig_0_quiver_consensus_7080359_7078818) or gnl_DSMZ_unitig_0_quiver_consensus_2115444_2116871 or gnl_DSMZ_unitig_0_quiver_consensus_2333327_2332257 or gnl_DSMZ_unitig_0_quiver_consensus_3968012_3969043 or gnl_DSMZ_unitig_0_quiver_consensus_5274954_5273797 or gnl_DSMZ_unitig_0_quiver_consensus_617053_618723 or gnl_DSMZ_unitig_0_quiver_consensus_6377937_6376900 or gnl_DSMZ_unitig_0_quiver_consensus_6694110_6693061 or gnl_DSMZ_unitig_0_quiver_consensus_6935886_6935041.

arsenate detoxification II
- H2O + ATP -> Phosphate + H+ + ADP in the cytosol. ATP phosphohydrolase (protein-secreting) (EC 7.1.2.2, 3.6.3.14), encoded by (gnl_DSMZ_unitig_0_quiver_consensus_7077876_7076503 and gnl_DSMZ_unitig_0_quiver_consensus_7080359_7078818) or gnl_DSMZ_unitig_0_quiver_consensus_2115444_2116871 or gnl_DSMZ_unitig_0_quiver_consensus_2333327_2332257 or gnl_DSMZ_unitig_0_quiver_consensus_3968012_3969043 or gnl_DSMZ_unitig_0_quiver_consensus_5274954_5273797 or gnl_DSMZ_unitig_0_quiver_consensus_617053_618723 or gnl_DSMZ_unitig_0_quiver_consensus_6377937_6376900 or gnl_DSMZ_unitig_0_quiver_consensus_6694110_6693061 or gnl_DSMZ_unitig_0_quiver_consensus_6935886_6935041.
- H2O [cytosol] + ATP [cytosol] + fe3 [extracellular space] -> Phosphate [cytosol] + H+ [cytosol] + fe3 [cytosol] + ADP [cytosol]. ATP phosphohydrolase (ferric-ion-transporting) (EC 3.6.3.30, 7.2.2.e), encoded by gnl_DSMZ_unitig_0_quiver_consensus_1882894_1884657 or gnl_DSMZ_unitig_0_quiver_consensus_3586614_3588062 or gnl_DSMZ_unitig_0_quiver_consensus_3588065_3589114 or gnl_DSMZ_unitig_0_quiver_consensus_5052976_5053956 or gnl_DSMZ_unitig_0_quiver_consensus_5925019_5922989 or gnl_DSMZ_unitig_0_quiver_consensus_617053_618723 or gnl_DSMZ_unitig_0_quiver_consensus_6377940_6377008 or gnl_DSMZ_unitig_0_quiver_consensus_6694113_6693223 or gnl_DSMZ_unitig_0_quiver_consensus_671251_669836 or gnl_DSMZ_unitig_0_quiver_consensus_6729516_6728089 or gnl_DSMZ_unitig_0_quiver_consensus_6994806_6995600 or gnl_DSMZ_unitig_0_quiver_consensus_801787_799418.

roxarsone degradation I
- H2O + ATP -> Phosphate + H+ + ADP in the cytosol. ATP phosphohydrolase (protein-secreting) (EC 7.1.2.2, 3.6.3.14), encoded by (gnl_DSMZ_unitig_0_quiver_consensus_7077876_7076503 and gnl_DSMZ_unitig_0_quiver_consensus_7080359_7078818) or gnl_DSMZ_unitig_0_quiver_consensus_2115444_2116871 or gnl_DSMZ_unitig_0_quiver_consensus_2333327_2332257 or gnl_DSMZ_unitig_0_quiver_consensus_3968012_3969043 or gnl_DSMZ_unitig_0_quiver_consensus_5274954_5273797 or gnl_DSMZ_unitig_0_quiver_consensus_617053_618723 or gnl_DSMZ_unitig_0_quiver_consensus_6377937_6376900 or gnl_DSMZ_unitig_0_quiver_consensus_6694110_6693061 or gnl_DSMZ_unitig_0_quiver_consensus_6935886_6935041.
- H2O [cytosol] + ATP [cytosol] + fe3 [extracellular space] -> Phosphate [cytosol] + H+ [cytosol] + fe3 [cytosol] + ADP [cytosol]. ATP phosphohydrolase (ferric-ion-transporting) (EC 3.6.3.30, 7.2.2.e), encoded by gnl_DSMZ_unitig_0_quiver_consensus_1882894_1884657 or gnl_DSMZ_unitig_0_quiver_consensus_3586614_3588062 or gnl_DSMZ_unitig_0_quiver_consensus_3588065_3589114 or gnl_DSMZ_unitig_0_quiver_consensus_5052976_5053956 or gnl_DSMZ_unitig_0_quiver_consensus_5925019_5922989 or gnl_DSMZ_unitig_0_quiver_consensus_617053_618723 or gnl_DSMZ_unitig_0_quiver_consensus_6377940_6377008 or gnl_DSMZ_unitig_0_quiver_consensus_6694113_6693223 or gnl_DSMZ_unitig_0_quiver_consensus_671251_669836 or gnl_DSMZ_unitig_0_quiver_consensus_6729516_6728089 or gnl_DSMZ_unitig_0_quiver_consensus_6994806_6995600 or gnl_DSMZ_unitig_0_quiver_consensus_801787_799418.

PWY-8421
- H2O + ATP -> Phosphate + H+ + ADP in the cytosol. ATP phosphohydrolase (protein-secreting) (EC 7.1.2.2, 3.6.3.14), encoded by (gnl_DSMZ_unitig_0_quiver_consensus_7077876_7076503 and gnl_DSMZ_unitig_0_quiver_consensus_7080359_7078818) or gnl_DSMZ_unitig_0_quiver_consensus_2115444_2116871 or gnl_DSMZ_unitig_0_quiver_consensus_2333327_2332257 or gnl_DSMZ_unitig_0_quiver_consensus_3968012_3969043 or gnl_DSMZ_unitig_0_quiver_consensus_5274954_5273797 or gnl_DSMZ_unitig_0_quiver_consensus_617053_618723 or gnl_DSMZ_unitig_0_quiver_consensus_6377937_6376900 or gnl_DSMZ_unitig_0_quiver_consensus_6694110_6693061 or gnl_DSMZ_unitig_0_quiver_consensus_6935886_6935041.

PWY-8422
- H2O + ATP -> Phosphate + H+ + ADP in the cytosol. ATP phosphohydrolase (protein-secreting) (EC 7.1.2.2, 3.6.3.14), encoded by (gnl_DSMZ_unitig_0_quiver_consensus_7077876_7076503 and gnl_DSMZ_unitig_0_quiver_consensus_7080359_7078818) or gnl_DSMZ_unitig_0_quiver_consensus_2115444_2116871 or gnl_DSMZ_unitig_0_quiver_consensus_2333327_2332257 or gnl_DSMZ_unitig_0_quiver_consensus_3968012_3969043 or gnl_DSMZ_unitig_0_quiver_consensus_5274954_5273797 or gnl_DSMZ_unitig_0_quiver_consensus_617053_618723 or gnl_DSMZ_unitig_0_quiver_consensus_6377937_6376900 or gnl_DSMZ_unitig_0_quiver_consensus_6694110_6693061 or gnl_DSMZ_unitig_0_quiver_consensus_6935886_6935041.

PWY-8423
- H2O + ATP -> Phosphate + H+ + ADP in the cytosol. ATP phosphohydrolase (protein-secreting) (EC 7.1.2.2, 3.6.3.14), encoded by (gnl_DSMZ_unitig_0_quiver_consensus_7077876_7076503 and gnl_DSMZ_unitig_0_quiver_consensus_7080359_7078818) or gnl_DSMZ_unitig_0_quiver_consensus_2115444_2116871 or gnl_DSMZ_unitig_0_quiver_consensus_2333327_2332257 or gnl_DSMZ_unitig_0_quiver_consensus_3968012_3969043 or gnl_DSMZ_unitig_0_quiver_consensus_5274954_5273797 or gnl_DSMZ_unitig_0_quiver_consensus_617053_618723 or gnl_DSMZ_unitig_0_quiver_consensus_6377937_6376900 or gnl_DSMZ_unitig_0_quiver_consensus_6694110_6693061 or gnl_DSMZ_unitig_0_quiver_consensus_6935886_6935041.

poly(glycerol phosphate) wall teichoic acid biosynthesis
- H2O + ATP -> Phosphate + H+ + ADP in the cytosol. ATP phosphohydrolase (protein-secreting) (EC 7.1.2.2, 3.6.3.14), encoded by (gnl_DSMZ_unitig_0_quiver_consensus_7077876_7076503 and gnl_DSMZ_unitig_0_quiver_consensus_7080359_7078818) or gnl_DSMZ_unitig_0_quiver_consensus_2115444_2116871 or gnl_DSMZ_unitig_0_quiver_consensus_2333327_2332257 or gnl_DSMZ_unitig_0_quiver_consensus_3968012_3969043 or gnl_DSMZ_unitig_0_quiver_consensus_5274954_5273797 or gnl_DSMZ_unitig_0_quiver_consensus_617053_618723 or gnl_DSMZ_unitig_0_quiver_consensus_6377937_6376900 or gnl_DSMZ_unitig_0_quiver_consensus_6694110_6693061 or gnl_DSMZ_unitig_0_quiver_consensus_6935886_6935041.

PI-ABC-TRANS
- H2O + ATP -> Phosphate + H+ + ADP in the cytosol. ATP phosphohydrolase (protein-secreting) (EC 7.1.2.2, 3.6.3.14), encoded by (gnl_DSMZ_unitig_0_quiver_consensus_7077876_7076503 and gnl_DSMZ_unitig_0_quiver_consensus_7080359_7078818) or gnl_DSMZ_unitig_0_quiver_consensus_2115444_2116871 or gnl_DSMZ_unitig_0_quiver_consensus_2333327_2332257 or gnl_DSMZ_unitig_0_quiver_consensus_3968012_3969043 or gnl_DSMZ_unitig_0_quiver_consensus_5274954_5273797 or gnl_DSMZ_unitig_0_quiver_consensus_617053_618723 or gnl_DSMZ_unitig_0_quiver_consensus_6377937_6376900 or gnl_DSMZ_unitig_0_quiver_consensus_6694110_6693061 or gnl_DSMZ_unitig_0_quiver_consensus_6935886_6935041.
- H2O [cytosol] + ATP [cytosol] + Phosphate [extracellular space] -> 2 Phosphate [cytosol] + H+ [cytosol] + ADP [cytosol]. phosphate-transporting ATPase (EC 3.6.3.27, 3.A.1.7.-, 7.3.2.1), encoded by gnl_DSMZ_unitig_0_quiver_consensus_3846544_3845435 or gnl_DSMZ_unitig_0_quiver_consensus_5052976_5053956 or gnl_DSMZ_unitig_0_quiver_consensus_5274954_5273797 or gnl_DSMZ_unitig_0_quiver_consensus_5284974_5285963 or gnl_DSMZ_unitig_0_quiver_consensus_6935886_6935041.

NA-F0F1ATPSYN
- H2O + ATP -> Phosphate + H+ + ADP in the cytosol. ATP phosphohydrolase (protein-secreting) (EC 7.1.2.2, 3.6.3.14), encoded by (gnl_DSMZ_unitig_0_quiver_consensus_7077876_7076503 and gnl_DSMZ_unitig_0_quiver_consensus_7080359_7078818) or gnl_DSMZ_unitig_0_quiver_consensus_2115444_2116871 or gnl_DSMZ_unitig_0_quiver_consensus_2333327_2332257 or gnl_DSMZ_unitig_0_quiver_consensus_3968012_3969043 or gnl_DSMZ_unitig_0_quiver_consensus_5274954_5273797 or gnl_DSMZ_unitig_0_quiver_consensus_617053_618723 or gnl_DSMZ_unitig_0_quiver_consensus_6377937_6376900 or gnl_DSMZ_unitig_0_quiver_consensus_6694110_6693061 or gnl_DSMZ_unitig_0_quiver_consensus_6935886_6935041.
- Phosphate [cytosol] + H+ [cytosol] + ADP [cytosol] + 4 Na+ [extracellular space] -> H2O [cytosol] + ATP [cytosol] + 4 Na+ [cytosol]. Na+ F1FO ATP synthase (EC 7.2.2.1, 3.6.3.15), encoded by gnl_DSMZ_unitig_0_quiver_consensus_7077876_7076503 and gnl_DSMZ_unitig_0_quiver_consensus_7080359_7078818.

iron reduction and absorption
- 2 fe3 + NADH -> H+ + 2 Fe2+ + NAD in the cytosol. Fe2+:NAD+ oxidoreductase (EC 1.16.1.7), no gene assigned.

L-glutamate biosynthesis IV
- NAD + 2 L-Glutamate <-> H+ + NADH + 2-Oxoglutarate + L-Glutamine in the cytosol. L-glutamate:NAD+ oxidoreductase (transaminating) (EC 1.4.1.14), encoded by (gnl_DSMZ_unitig_0_quiver_consensus_2576685_2575399 or gnl_DSMZ_unitig_0_quiver_consensus_538021_539436) and gnl_DSMZ_unitig_0_quiver_consensus_533423_537844.

L-glutamine degradation II
- H+ + 2-Oxoglutarate + L-Glutamine + NADPH -> 2 L-Glutamate + NADP in the cytosol. L-Glutamate:NADP+ oxidoreductase (transaminating) (EC 1.4.1.13, 2.6.1.53), encoded by gnl_DSMZ_unitig_0_quiver_consensus_533450_537895 and gnl_DSMZ_unitig_0_quiver_consensus_538021_539436.

urea degradation II
- H2O + 2 H+ + Urea -> CO2 + 2 NH3 in the cytosol. Urea amidohydrolase (EC 3.5.1.5), encoded by gnl_DSMZ_unitig_0_quiver_consensus_719955_718264.

CO2 fixation into oxaloacetate (anaplerotic)
- H+ + H2CO3 <-> H2O + CO2 in the cytosol. carbonate hydro-lyase (carbon-dioxide-forming) (EC 4.2.1.1), encoded by gnl_DSMZ_unitig_0_quiver_consensus_4526029_4527762 and gnl_DSMZ_unitig_0_quiver_consensus_4532485_4533471 and gnl_DSMZ_unitig_0_quiver_consensus_4536765_4538276.
- H2O + CO2 + Phosphoenolpyruvate -> Phosphate + H+ + Oxaloacetate in the cytosol. phosphate:oxaloacetate carboxy-lyase (adding phosphate;phosphoenolpyruvate-forming) (EC 4.1.1.31), encoded by gnl_DSMZ_unitig_0_quiver_consensus_1291466_1294081.

carbon tetrachloride degradation II
- NADP + Formate -> CO2 + NADPH in the cytosol. Formate:NADP+ oxidoreductase (EC 1.17.1.10), encoded by gnl_DSMZ_unitig_0_quiver_consensus_408574_406616.

NAD biosynthesis III (from nicotinamide)
- ATP + Nicotinamide ribonucleotide <-> PPi + NAD in the cytosol. ATP:nicotinamide-nucleotide adenylyltransferase (EC 2.7.7.18), encoded by gnl_DSMZ_unitig_0_quiver_consensus_6218911_6218276.
- ATP + Nicotinate ribonucleotide <-> PPi + Deamido-NAD in the cytosol. ATP:nicotinamide-nucleotide adenylyltransferase (EC 2.7.7.18), encoded by gnl_DSMZ_unitig_0_quiver_consensus_6218911_6218276.

NAD salvage pathway IV (from nicotinamide riboside)
- ATP + Nicotinamide ribonucleotide <-> PPi + NAD in the cytosol. ATP:nicotinamide-nucleotide adenylyltransferase (EC 2.7.7.18), encoded by gnl_DSMZ_unitig_0_quiver_consensus_6218911_6218276.
- ATP + Nicotinate ribonucleotide <-> PPi + Deamido-NAD in the cytosol. ATP:nicotinamide-nucleotide adenylyltransferase (EC 2.7.7.18), encoded by gnl_DSMZ_unitig_0_quiver_consensus_6218911_6218276.

guadinomine B biosynthesis
- H2O + CO2 + NH3 + 2 ATP -> Phosphate + 3 H+ + 2 ADP + Carbamoylphosphate in the cytosol. Carbon-dioxide:ammonia ligase (ADP-forming,carbamate-phosphorylating) (EC 6.3.4.16, 2.7.2.5), encoded by gnl_DSMZ_unitig_0_quiver_consensus_929088_932306.

flavin biosynthesis IV (mammalian)
- Riboflavin + ATP -> H+ + ADP + FMN in the cytosol. ATP:riboflavin 5'-phosphotransferase (EC 2.7.1.26), encoded by gnl_DSMZ_unitig_0_quiver_consensus_6074851_6073973.
- ATP + FMN <-> PPi + FAD in the cytosol. ATP:FMN adenylyltransferase (EC 2.7.7.2), encoded by gnl_DSMZ_unitig_0_quiver_consensus_6074851_6073973.

L-methionine degradation I (to L-homocysteine)
- H2O + ATP + L-Methionine -> PPi + Phosphate + H+ + S-Adenosyl-L-methionine in the cytosol. ATP:L-methionine S-adenosyltransferase (EC 2.5.1.6, 2.4.2.13), encoded by gnl_DSMZ_unitig_0_quiver_consensus_6555667_6556854.
- H2O + ATP + Selenomethionine -> PPi + Phosphate + H+ + Se-Adenosylselenomethionine in the cytosol. ATP:L-selenomethione S-adenosyltransferase (EC 2.5.1.6, 2.4.2.13), encoded by gnl_DSMZ_unitig_0_quiver_consensus_6555667_6556854.

2'-deoxymugineic acid phytosiderophore biosynthesis
- H2O + ATP + L-Methionine -> PPi + Phosphate + H+ + S-Adenosyl-L-methionine in the cytosol. ATP:L-methionine S-adenosyltransferase (EC 2.5.1.6, 2.4.2.13), encoded by gnl_DSMZ_unitig_0_quiver_consensus_6555667_6556854.
- H2O + ATP + Selenomethionine -> PPi + Phosphate + H+ + Se-Adenosylselenomethionine in the cytosol. ATP:L-selenomethione S-adenosyltransferase (EC 2.5.1.6, 2.4.2.13), encoded by gnl_DSMZ_unitig_0_quiver_consensus_6555667_6556854.

S-adenosyl-L-methionine biosynthesis
- H2O + ATP + L-Methionine -> PPi + Phosphate + H+ + S-Adenosyl-L-methionine in the cytosol. ATP:L-methionine S-adenosyltransferase (EC 2.5.1.6, 2.4.2.13), encoded by gnl_DSMZ_unitig_0_quiver_consensus_6555667_6556854.
- H2O + ATP + Selenomethionine -> PPi + Phosphate + H+ + Se-Adenosylselenomethionine in the cytosol. ATP:L-selenomethione S-adenosyltransferase (EC 2.5.1.6, 2.4.2.13), encoded by gnl_DSMZ_unitig_0_quiver_consensus_6555667_6556854.

adenosine nucleotides degradation III
- H2O + AMP -> ribose-5-phosphate + Adenine in the cytosol. AMP phosphoribohydrolase (EC 3.2.2.4), encoded by gnl_DSMZ_unitig_0_quiver_consensus_6186044_6184620.
- H2O + AMP -> Adenine + alpha-D-Ribose 5-phosphate in the cytosol. AMP phosphoribohydrolase (EC 3.2.2.4), encoded by gnl_DSMZ_unitig_0_quiver_consensus_6186044_6184620.

L-lactaldehyde degradation (aerobic)
- H2O + NAD + 2-Oxopropanal -> 2 H+ + Pyruvate + NADH in the cytosol. Pyruvaldehyde:NAD+ oxidoreductase (EC 1.2.1.22), encoded by gnl_DSMZ_unitig_0_quiver_consensus_1266850_1265372 or gnl_DSMZ_unitig_0_quiver_consensus_1271608_1270211 or gnl_DSMZ_unitig_0_quiver_consensus_2336076_2337554 or gnl_DSMZ_unitig_0_quiver_consensus_240730_242166 or gnl_DSMZ_unitig_0_quiver_consensus_2675802_2677316 or gnl_DSMZ_unitig_0_quiver_consensus_3129301_3130752 or gnl_DSMZ_unitig_0_quiver_consensus_3474543_3475964 or gnl_DSMZ_unitig_0_quiver_consensus_3929091_3930542 or gnl_DSMZ_unitig_0_quiver_consensus_398703_397282 or gnl_DSMZ_unitig_0_quiver_consensus_4062040_4060589 or gnl_DSMZ_unitig_0_quiver_consensus_4098407_4096932 or gnl_DSMZ_unitig_0_quiver_consensus_4192404_4190944 or gnl_DSMZ_unitig_0_quiver_consensus_4339104_4340543 or gnl_DSMZ_unitig_0_quiver_consensus_4456473_4457885 or gnl_DSMZ_unitig_0_quiver_consensus_5575893_5574460 or gnl_DSMZ_unitig_0_quiver_consensus_5932829_5931387 or gnl_DSMZ_unitig_0_quiver_consensus_6231957_6233459 or gnl_DSMZ_unitig_0_quiver_consensus_6529508_6530965 or gnl_DSMZ_unitig_0_quiver_consensus_6859512_6858040.
- H2O + NAD + L-Lactaldehyde -> 2 H+ + NADH + L-Lactate in the cytosol. (S)-lactaldehyde:NAD+ oxidoreductase (EC 1.2.1.21), encoded by gnl_DSMZ_unitig_0_quiver_consensus_1266850_1265372 or gnl_DSMZ_unitig_0_quiver_consensus_1271608_1270211 or gnl_DSMZ_unitig_0_quiver_consensus_2336076_2337554 or gnl_DSMZ_unitig_0_quiver_consensus_240730_242166 or gnl_DSMZ_unitig_0_quiver_consensus_2675802_2677316 or gnl_DSMZ_unitig_0_quiver_consensus_3129301_3130752 or gnl_DSMZ_unitig_0_quiver_consensus_3474543_3475964 or gnl_DSMZ_unitig_0_quiver_consensus_3929091_3930542 or gnl_DSMZ_unitig_0_quiver_consensus_398703_397282 or gnl_DSMZ_unitig_0_quiver_consensus_4062040_4060589 or gnl_DSMZ_unitig_0_quiver_consensus_4098407_4096932 or gnl_DSMZ_unitig_0_quiver_consensus_4192404_4190944 or gnl_DSMZ_unitig_0_quiver_consensus_4339104_4340543 or gnl_DSMZ_unitig_0_quiver_consensus_4456473_4457885 or gnl_DSMZ_unitig_0_quiver_consensus_5575893_5574460 or gnl_DSMZ_unitig_0_quiver_consensus_5932829_5931387 or gnl_DSMZ_unitig_0_quiver_consensus_6231957_6233459 or gnl_DSMZ_unitig_0_quiver_consensus_6529508_6530965 or gnl_DSMZ_unitig_0_quiver_consensus_6859512_6858040.

methylglyoxal degradation VII
- H2O + NAD + 2-Oxopropanal -> 2 H+ + Pyruvate + NADH in the cytosol. Pyruvaldehyde:NAD+ oxidoreductase (EC 1.2.1.22), encoded by gnl_DSMZ_unitig_0_quiver_consensus_1266850_1265372 or gnl_DSMZ_unitig_0_quiver_consensus_1271608_1270211 or gnl_DSMZ_unitig_0_quiver_consensus_2336076_2337554 or gnl_DSMZ_unitig_0_quiver_consensus_240730_242166 or gnl_DSMZ_unitig_0_quiver_consensus_2675802_2677316 or gnl_DSMZ_unitig_0_quiver_consensus_3129301_3130752 or gnl_DSMZ_unitig_0_quiver_consensus_3474543_3475964 or gnl_DSMZ_unitig_0_quiver_consensus_3929091_3930542 or gnl_DSMZ_unitig_0_quiver_consensus_398703_397282 or gnl_DSMZ_unitig_0_quiver_consensus_4062040_4060589 or gnl_DSMZ_unitig_0_quiver_consensus_4098407_4096932 or gnl_DSMZ_unitig_0_quiver_consensus_4192404_4190944 or gnl_DSMZ_unitig_0_quiver_consensus_4339104_4340543 or gnl_DSMZ_unitig_0_quiver_consensus_4456473_4457885 or gnl_DSMZ_unitig_0_quiver_consensus_5575893_5574460 or gnl_DSMZ_unitig_0_quiver_consensus_5932829_5931387 or gnl_DSMZ_unitig_0_quiver_consensus_6231957_6233459 or gnl_DSMZ_unitig_0_quiver_consensus_6529508_6530965 or gnl_DSMZ_unitig_0_quiver_consensus_6859512_6858040.
- H2O + NAD + D-Lactaldehyde -> 2 H+ + NADH + D-Lactate in the cytosol. (R)-Lactaldehyde:NAD+ 2-oxidoreductase (EC 1.2.1.47), encoded by gnl_DSMZ_unitig_0_quiver_consensus_1266793_1265372 or gnl_DSMZ_unitig_0_quiver_consensus_1271599_1270178 or gnl_DSMZ_unitig_0_quiver_consensus_2336076_2337554 or gnl_DSMZ_unitig_0_quiver_consensus_240730_242166 or gnl_DSMZ_unitig_0_quiver_consensus_2675802_2677316 or gnl_DSMZ_unitig_0_quiver_consensus_3129301_3130752 or gnl_DSMZ_unitig_0_quiver_consensus_3474543_3475964 or gnl_DSMZ_unitig_0_quiver_consensus_3929091_3930542 or gnl_DSMZ_unitig_0_quiver_consensus_398703_397282 or gnl_DSMZ_unitig_0_quiver_consensus_4062040_4060589 or gnl_DSMZ_unitig_0_quiver_consensus_4098407_4096932 or gnl_DSMZ_unitig_0_quiver_consensus_4192410_4190968 or gnl_DSMZ_unitig_0_quiver_consensus_4339101_4340543 or gnl_DSMZ_unitig_0_quiver_consensus_4456539_4457882 or gnl_DSMZ_unitig_0_quiver_consensus_5575875_5574460 or gnl_DSMZ_unitig_0_quiver_consensus_5932829_5931387 or gnl_DSMZ_unitig_0_quiver_consensus_6231957_6233459 or gnl_DSMZ_unitig_0_quiver_consensus_6529508_6530965 or gnl_DSMZ_unitig_0_quiver_consensus_6859512_6858040 or gnl_DSMZ_unitig_0_quiver_consensus_839521_840966.

L-malate degradation II
- NAD + L-Malate -> CO2 + Pyruvate + NADH in the cytosol. (S)-malate:NAD+ oxidoreductase (decarboxylating) (EC 1.1.1.38), encoded by gnl_DSMZ_unitig_0_quiver_consensus_521576_522781.
- H+ + Oxaloacetate -> CO2 + Pyruvate in the cytosol. oxaloacetate carboxy-lyase (pyruvate-forming) (EC 4.1.1.112, 4.1.1.3, 7.2.4.2), encoded by gnl_DSMZ_unitig_0_quiver_consensus_6969781_6967994 or gnl_DSMZ_unitig_0_quiver_consensus_521576_522781.

D-malate degradation
- NAD + D-Malate -> CO2 + Pyruvate + NADH in the cytosol. (R)-Malate:NAD+ oxidoreductase (decarboxylating) (EC 1.1.1.83), encoded by gnl_DSMZ_unitig_0_quiver_consensus_4193390_4192419.

gentisate degradation II
- NAD + D-Malate -> CO2 + Pyruvate + NADH in the cytosol. (R)-Malate:NAD+ oxidoreductase (decarboxylating) (EC 1.1.1.83), encoded by gnl_DSMZ_unitig_0_quiver_consensus_4193390_4192419.
- D-Malate <-> H2O + Maleate in the cytosol. (R)-Malate hydro-lyase (EC 4.2.1.31), encoded by gnl_DSMZ_unitig_0_quiver_consensus_2209108_2209746.

triethylamine degradation
- NAD + CoA + Acetaldehyde <-> H+ + NADH + Acetyl-CoA in the cytosol. acetaldehyde:NAD+ oxidoreductase (CoA-acetylating) (EC 1.2.1.10), encoded by gnl_DSMZ_unitig_0_quiver_consensus_4027484_4028419 or gnl_DSMZ_unitig_0_quiver_consensus_4341386_4342318.
- NAD + CoA + Butanal <-> H+ + NADH + Butyryl-CoA in the cytosol. butanal:NAD+ oxidoreductase (CoA-acylating) (EC 1.2.1.10), encoded by gnl_DSMZ_unitig_0_quiver_consensus_4027484_4028419 or gnl_DSMZ_unitig_0_quiver_consensus_4341386_4342318.

2-deoxy-D-ribose degradation I
- NAD + CoA + Acetaldehyde <-> H+ + NADH + Acetyl-CoA in the cytosol. acetaldehyde:NAD+ oxidoreductase (CoA-acetylating) (EC 1.2.1.10), encoded by gnl_DSMZ_unitig_0_quiver_consensus_4027484_4028419 or gnl_DSMZ_unitig_0_quiver_consensus_4341386_4342318.
- NAD + CoA + Butanal <-> H+ + NADH + Butyryl-CoA in the cytosol. butanal:NAD+ oxidoreductase (CoA-acylating) (EC 1.2.1.10), encoded by gnl_DSMZ_unitig_0_quiver_consensus_4027484_4028419 or gnl_DSMZ_unitig_0_quiver_consensus_4341386_4342318.

sulfoacetaldehyde degradation IV
- NAD + CoA + Acetaldehyde <-> H+ + NADH + Acetyl-CoA in the cytosol. acetaldehyde:NAD+ oxidoreductase (CoA-acetylating) (EC 1.2.1.10), encoded by gnl_DSMZ_unitig_0_quiver_consensus_4027484_4028419 or gnl_DSMZ_unitig_0_quiver_consensus_4341386_4342318.
- NAD + CoA + Butanal <-> H+ + NADH + Butyryl-CoA in the cytosol. butanal:NAD+ oxidoreductase (CoA-acylating) (EC 1.2.1.10), encoded by gnl_DSMZ_unitig_0_quiver_consensus_4027484_4028419 or gnl_DSMZ_unitig_0_quiver_consensus_4341386_4342318.

acetate and ATP formation from acetyl-CoA II
- ATP + CoA + Acetate <-> Phosphate + ADP + Acetyl-CoA in the cytosol. Acetate:CoA ligase (ADP-forming) (EC 6.2.1.13), encoded by gnl_DSMZ_unitig_0_quiver_consensus_2866427_2868505.
- ATP + CoA + Propionate <-> Phosphate + ADP + Propionyl-CoA in the cytosol. Propanoate:CoA ligase (ADP-forming) (EC 6.2.1.13), encoded by gnl_DSMZ_unitig_0_quiver_consensus_2866427_2868505.

methoxylated aromatic compound degradation II
- ATP + CoA + Acetate <-> Phosphate + ADP + Acetyl-CoA in the cytosol. Acetate:CoA ligase (ADP-forming) (EC 6.2.1.13), encoded by gnl_DSMZ_unitig_0_quiver_consensus_2866427_2868505.
- ATP + CoA + Propionate <-> Phosphate + ADP + Propionyl-CoA in the cytosol. Propanoate:CoA ligase (ADP-forming) (EC 6.2.1.13), encoded by gnl_DSMZ_unitig_0_quiver_consensus_2866427_2868505.

methanogenesis from acetate
- Phosphate + Acetyl-CoA <-> CoA + Acetylphosphate in the cytosol. acetyl-CoA:phosphate acetyltransferase (EC 2.3.1.8), encoded by gnl_DSMZ_unitig_0_quiver_consensus_1087378_1085300.
- ATP + Acetate <-> ADP + Acetylphosphate in the cytosol. ATP:acetate phosphotransferase (EC 2.7.2.15, 2.7.2.1), encoded by gnl_DSMZ_unitig_0_quiver_consensus_1218742_1219917.

acetate and ATP formation from acetyl-CoA I
- Phosphate + Acetyl-CoA <-> CoA + Acetylphosphate in the cytosol. acetyl-CoA:phosphate acetyltransferase (EC 2.3.1.8), encoded by gnl_DSMZ_unitig_0_quiver_consensus_1087378_1085300.
- ATP + Acetate <-> ADP + Acetylphosphate in the cytosol. ATP:acetate phosphotransferase (EC 2.7.2.15, 2.7.2.1), encoded by gnl_DSMZ_unitig_0_quiver_consensus_1218742_1219917.

sulfoacetaldehyde degradation I
- Phosphate + Acetyl-CoA <-> CoA + Acetylphosphate in the cytosol. acetyl-CoA:phosphate acetyltransferase (EC 2.3.1.8), encoded by gnl_DSMZ_unitig_0_quiver_consensus_1087378_1085300.
- Phosphate + Sulfoacetaldehyde -> Acetylphosphate + Sulfite in the cytosol. acetyl-phosphate:sulfite S-acetyltransferase (acyl-phosphate hydrolysing, 2-oxoethyl-forming) (EC 2.3.3.15, 4.4.1.12), encoded by gnl_DSMZ_unitig_0_quiver_consensus_6007929_6006247.

pyruvate fermentation to acetate II
- Phosphate + Acetyl-CoA <-> CoA + Acetylphosphate in the cytosol. acetyl-CoA:phosphate acetyltransferase (EC 2.3.1.8), encoded by gnl_DSMZ_unitig_0_quiver_consensus_1087378_1085300.
- ATP + Acetate <-> ADP + Acetylphosphate in the cytosol. ATP:acetate phosphotransferase (EC 2.7.2.15, 2.7.2.1), encoded by gnl_DSMZ_unitig_0_quiver_consensus_1218742_1219917.

acetoacetate degradation (to acetyl CoA)
- 2 Acetyl-CoA <-> CoA + Acetoacetyl-CoA in the cytosol. Acetyl-CoA:acetyl-CoA C-acetyltransferase (EC 2.3.1.16, 2.3.1.9), encoded by gnl_DSMZ_unitig_0_quiver_consensus_1513526_1514725 or gnl_DSMZ_unitig_0_quiver_consensus_2000494_2001696 or gnl_DSMZ_unitig_0_quiver_consensus_2124950_2126107 or gnl_DSMZ_unitig_0_quiver_consensus_2321746_2320571 or gnl_DSMZ_unitig_0_quiver_consensus_3199167_3200357 or gnl_DSMZ_unitig_0_quiver_consensus_4998920_4997742.
- Acetyl-CoA + Butyryl-CoA <-> CoA + 3-Oxohexanoyl-CoA in the cytosol. butanoyl-CoA:acetyl-CoA C-butanoyltransferase (EC 2.3.1.16), encoded by gnl_DSMZ_unitig_0_quiver_consensus_3199167_3200423.

pyruvate fermentation to acetone
- 2 Acetyl-CoA <-> CoA + Acetoacetyl-CoA in the cytosol. Acetyl-CoA:acetyl-CoA C-acetyltransferase (EC 2.3.1.16, 2.3.1.9), encoded by gnl_DSMZ_unitig_0_quiver_consensus_1513526_1514725 or gnl_DSMZ_unitig_0_quiver_consensus_2000494_2001696 or gnl_DSMZ_unitig_0_quiver_consensus_2124950_2126107 or gnl_DSMZ_unitig_0_quiver_consensus_2321746_2320571 or gnl_DSMZ_unitig_0_quiver_consensus_3199167_3200357 or gnl_DSMZ_unitig_0_quiver_consensus_4998920_4997742.
- Acetyl-CoA + Butyryl-CoA <-> CoA + 3-Oxohexanoyl-CoA in the cytosol. butanoyl-CoA:acetyl-CoA C-butanoyltransferase (EC 2.3.1.16), encoded by gnl_DSMZ_unitig_0_quiver_consensus_3199167_3200423.